Cysteine Metabolism in Providencia alcalifaciens Dmel2
Subsystem of EMBL GEMs Providencia alcalifaciens Dmel2, a genome-scale metabolic model of Providencia alcalifaciens Dmel2. It holds 13 reactions and 29 genes.
The model file names no subsystems; reactions are grouped by the subsystem or pathway that their identifiers have in BiGG, VMH, KEGG or MetaCyc, so a group may be only a fragment of its pathway.

- Cys-Gly + H2O -> L-Cysteine + Glycine in the cytosol. Alanyl aminopeptidase (cys-gly) (EC 3.4.13.18), encoded by pepA or CO695_RS11170 or WP_006661302.1 or WP_006662147.1 or WP_006662627.1.
- L-Cysteine + H2O -> Hydrogen sulfide + Ammonium + Pyruvate in the cytosol. Cysteine Desulfhydrase (EC 4.4.1.8), encoded by CO695_RS07390 or WP_006661756.1 or WP_006662807.1.
- O-Acetyl-L-serine + Hydrogen sulfide -> Acetate + L-Cysteine + H+ in the cytosol. Cysteine synthase (EC 2.5.1.65), encoded by cysK or WP_006661316.1.
- L-Cysteine -> L-Alanine + Sulfur in the cytosol. Cysteine desulfurase, encoded by CO695_RS11170.
- D-Cysteine + H2O -> Hydrogen sulfide + Ammonium + Pyruvate in the cytosol. D-cysteine desulfhydrase (EC 4.4.1.15), encoded by fliZ or WP_006661756.1.
- ATP + GTP + H2O + Sulfate -> Adenosine 5'-phosphosulfate + GDP + Phosphate + Diphosphate in the cytosol. Sulfate adenyltransferase (EC 2.7.7.4), encoded by WP_006663239.1 or (cysD and WP_006661016.1).
- Adenosine 5'-phosphosulfate + ATP -> ADP + H+ + 3'-Phosphoadenylyl sulfate in the cytosol. Adenylyl-sulfate kinase (EC 2.7.1.25), encoded by cysC or WP_006663214.1.
- 3'-Phosphoadenylyl sulfate + Reduced thioredoxin -> 2 H+ + Adenosine 3',5'-bisphosphate + Sulfite + Oxidized thioredoxin in the cytosol. Phosphoadenylyl-sulfate reductase (thioredoxin) (EC 1.8.4.8), encoded by CO695_RS08910 or trxA or (CO695_RS08910 and WP_006661091.1) or (CO695_RS08910 and WP_006662327.1) or (CO695_RS08910 and trxA).
- H2O + Adenosine 3',5'-bisphosphate -> AMP + Phosphate in the cytosol. 3',5'-bisphosphate nucleotidase (EC 3.1.3.7), encoded by WP_006662393.1.
- 5 H+ + 3 Nicotinamide adenine dinucleotide phosphate - reduced + Sulfite -> 3 H2O + Hydrogen sulfide + 3 Nicotinamide adenine dinucleotide phosphate in the cytosol. Sulfite reductase  NADPH2 (EC 1.8.1.2), encoded by WP_006663267.1 or (cysI and WP_006661014.1).
- Glutaredoxin (reduced) + 3'-Phosphoadenylyl sulfate -> Glutaredoxin (oxidized) + 2 H+ + Adenosine 3',5'-bisphosphate + Sulfite in the cytosol. Phosphoadenylyl-sulfate reductase (glutaredoxin) (EC 1.8.4.8), encoded by CO695_RS17930 or CO695_RS08910 or CO695_RS15820 or (CO695_RS17930 and CO695_RS08910) or (CO695_RS08910 and CO695_RS15820) or (CO695_RS08910 and WP_006661810.1).
- Acetyl-CoA + L-Serine <-> O-Acetyl-L-serine + Coenzyme A in the cytosol. Serine O-acetyltransferase (EC 2.3.1.30), encoded by cysE.
- O-Acetyl-L-serine + Thiosulfate -> Acetate + S-Sulfo-L-cysteine in the cytosol. O-acetyl-L-serine sulfhydrylase (EC 2.5.1.47), encoded by fliI or WP_006661316.1.

Genes: cysC, WP_006663214.1, pepA, CO695_RS11170, WP_006661302.1, WP_006662147.1, WP_006662627.1, WP_006662393.1, fliZ, WP_006661756.1, CO695_RS07390, WP_006662807.1, cysK, WP_006661316.1, CO695_RS08910, trxA, WP_006661091.1, WP_006662327.1, CO695_RS17930, CO695_RS15820, WP_006661810.1, WP_006663239.1, cysD, WP_006661016.1, cysE, fliI, WP_006663267.1, cysI, WP_006661014.1